One subsystem of Model Exported from COBRA Toolbox (emilpaulitz/PCM), a genome-scale metabolic model of Arabidopsis thaliana: 3 reactions and 7 genes.

- beta-D-glucose 6-phosphate <=> Glucose 1-phosphate in the chloroplast. Phosphoglucomutase (EC 5.4.2.2), encoded by lcl_NC_044373.1_prot_XP_030496986.1_248. KEGG R08639; MetaNetX MNXR145962.
- Adenosine 5-triphosphate + H+, proton + Glucose 1-phosphate => Diphosphate, Pyrophosphate + ADP-Glucose in the chloroplast. G1P adenylyltransferase (EC 2.7.7.27), encoded by (APS2 and APL2) or (APS2 and APL4) or (APS2 and APL3) or (APS2 and APL1) or (APL2 and lcl_NC_044379.1_prot_XP_030482903.1_1539) or (APL4 and lcl_NC_044379.1_prot_XP_030482903.1_1539) or (APL3 and lcl_NC_044379.1_prot_XP_030482903.1_1539) or (APL1 and lcl_NC_044379.1_prot_XP_030482903.1_1539). Rhea 12120, 12121; KEGG R00948; MetaNetX MNXR145051.
- H2O, water + ADP-Glucose => Adenosine 5-diphosphate + H+, proton + Starch, X+1 glucose units in the chloroplast. starch synthase (EC 2.4.1.21), no gene assigned. KEGG R06049.

Genes: lcl_NC_044373.1_prot_XP_030496986.1_248, APS2, APL2, APL4, APL3, APL1, lcl_NC_044379.1_prot_XP_030482903.1_1539

Subsystem: starch synthesis